One subsystem of AGORA2 Bifidobacterium breve CECT 7263, a genome-scale metabolic model of Bifidobacterium breve CECT 7263, version 2.01: 18 reactions and 22 genes.

reaction | equation | compartment | EC | gene rule | PMID
L-aspartate oxidase | L-aspartate + H2O + O2 → Hydrogen peroxide + Ammonium + Oxaloacetate | cytosol | 1.4.3.16 | CECT7263_RS04340 or WP_032739414.1 | -
L-aspartate oxidase | L-aspartate + Fumarate → H+ + Iminoaspartate + Succinate | cytosol | 1.4.3.16 | - | -
quinolinate synthase | Dihydroxyacetone phosphate + Iminoaspartate → 2 H2O + phosphate + quinolinate(2-) | cytosol | 4.1.99.- | 1036735.3.967.peg | -
Nicotinate-Nucleotide Diphosphorylase (Carboxylating) | 2 H+ + 5-Phospho-alpha-D-ribose 1-diphosphate + quinolinate(2-) → CO2 + Nicotinate D-ribonucleotide + Diphosphate | cytosol | 2.4.2.19 | 1036735.3.969.peg | -
Nicotinate-Nucleotide Adenylyltransferase | ATP + H+ + Nicotinate D-ribonucleotide → Deamino-NAD+ + Diphosphate | cytosol | 2.7.7.1, 2.7.7.18 | 1036735.3.50_4.peg | -
NAD synthase (nh3) | ATP + Deamino-NAD+ + Ammonium → AMP + H+ + NAD+ + Diphosphate | cytosol | 6.3.1.5, 6.3.5.1 | 1036735.3.1885.peg | -
NAD Synthase (Glutamine-Hydrolysing) | ATP + Deamino-NAD+ + L-glutamine + H2O → AMP + L-glutamate + H+ + NAD+ + Diphosphate | cytosol | 6.3.5.1 | CECT7263_RS00310 or WP_003831908.1 | -
Nicotinate-nucleotide dimethylbenzimidazole phosphoribosyltransferase | 5,6-Dimethylbenzimidazole + Nicotinate D-ribonucleotide → N1-(5-Phospho-alpha-D-ribosyl)-5,6-dimethylbenzimidazole + H+ + Nicotinate | cytosol | 2.4.2.21 | - | -
NAPRTase | H+ + Nicotinate + 5-Phospho-alpha-D-ribose 1-diphosphate → Nicotinate D-ribonucleotide + Diphosphate | cytosol | 2.4.2.11 | WP_003831718.1 or CECT7263_RS06335 | -
Nicotinate D-Ribonucleotide Phosphohydrolase | H2O + Nicotinate D-ribonucleotide → Nicotinate D-ribonucleoside + phosphate | cytosol | 3.1.3.-, 3.1.3.5 | CECT7263_RS06875 | -
L-aspartate oxidase | L-aspartate + O2 → Hydrogen peroxide + H+ + Iminoaspartate | cytosol | 1.4.3.16 | 1036735.3.968.peg | -
NAD Kinase | ATP + NAD+ → ADP + H+ + NADP+ | cytosol | 2.7.1.23 | WP_003831237.1 or CECT7263_RS08320 | -
NAD kinase (dTTP) | dTTP + NAD+ → dTDP + H+ + NADP+ | cytosol | 2.7.1.23 | WP_003831237.1 or CECT7263_RS08320 | -
nicotinamide-nucleotide adenylyltransferase | ATP + H+ + NMN → NAD+ + Diphosphate | cytosol | 2.7.7.1, 2.7.7.18 | CECT7263_RS08365 | -
NMN phosphatase | ADP + H+ + NMN → ATP + N-Ribosylnicotinamide | cytosol | 3.1.3.2 | CECT7263_RS02100 | -
nicotinamidase | H2O + Nicotinamide → Nicotinate + Ammonium | cytosol | 3.5.1.19 | WP_003829190.1 or CECT7263_RS01075 | -
NAD(P) transhydrogenase (B-specific) | NAD+ + NADPH ⇌ NADH + NADP+ | cytosol | 1.6.1.1 | (CECT7263_RS0109635 or CECT7263_RS00850) or (CECT7263_RS00845 or WP_003833271.1) | -
NAD(P) transhydrogenase | 2 H+ [extracellular space] + NADH [cytosol] + NADP+ [cytosol] → 2 H+ [cytosol] + NAD+ [cytosol] + NADPH [cytosol] | several | 1.6.1.1 | (CECT7263_RS00850 or CECT7263_RS0109635) and (CECT7263_RS00845 or WP_003833271.1) | -

Subsystem: NAD metabolism